1358.0 (lanl/friendlyNets): Reactions with no subsystem (part 1 of 2)
Organism: Lactococcus lactis
261 reactions and 205 genes.

reaction | equation | compartment | EC | gene rule | PMID
palmitoyl-lipoteichoic acid synthesis (n=24), linked, glucose substituted | 24 UDP-glucose + Palmitoyllipoteichoic acid (n=24), linked, unsubstituted <-> 24 UDP + Palmitoyllipoteichoic acid (n=24), linked, glucose substituted | cytosol | 2.4.1.52 | WP_129880893.1 or WP_058206167.1 | -
FACOAL160(ISO) | fa6 + ATP + CoA -> AMP + fa6coa + PPi | cytosol | 6.2.1.3 | WP_129881052.1 | -
(S,S)-Butane-2,3-diol:NAD+ oxidoreductase | (S,S)-2,3-Butanediol + NAD <-> (S)-Acetoin + NADH + H+ | cytosol | - | WP_129881548.1 | -
DNA replication | -> DNA replication | cytosol | - | ((WP_003131148.1 or WP_165379798.1) and WP_015425593.1 and WP_003131953.1 and WP_129881431.1 and WP_015426075.1 and WP_012897880.1 and WP_003131421.1 and WP_010905402.1 and WP_058204016.1 and WP_129881013.1 and WP_010905763.1 and WP_058203105.1 and WP_003130856.1 and (WP_129881517.1 or WP_010905453.1) and WP_003131573.1 and WP_058204911.1) or WP_129881447.1 or WP_165379809.1 | -
biomass | 0.00719528 Siroheme + 0.00719528 Calomide + 0.0251172 Phosphatidylglycerol dioctadecanoyl + 0.0251172 phosphatidylethanolamine dioctadecanoyl + 0.0251172 Stearoylcardiolipin (B. subtilis) + 0.00309563 tcam + 0.00719528 Ca2+ + 0.0116907 dGTP + 0.00719528 S-Adenosyl-L-methionine + 0.409331 Glycine + 0.176189 L-Phenylalanine + RNA transcription + Protein biosynthesis + 0.161028 L-Proline + 0.00719528 Mn2+ + 0.00719528 Tetrahydrofolate + 0.00719528 FAD + 0.0544956 L-Tryptophan + 0.0151845 TTP + 0.0424026 GTP + 0.00309563 glycerol teichoic acid (n=45), linked, unsubstituted + 0.11104 L-Tyrosine + 0.186842 L-Threonine + 0.00309563 Stearoyllipoteichoic acid (n=24), linked, unsubstituted + 0.267561 L-Alanine + 0.00719528 Sulfate + 0.0261242 CTP + 0.00309563 Stearoyllipoteichoic acid (n=24), linked, glucose substituted + 0.261005 L-Glutamine + 41.2914 ATP + 0.00719528 NADP + 0.056954 L-Cysteine + 0.00719528 Fe2+ + 0.00719528 BIOT + 0.193398 L-Arginine + 0.00719528 Heme + 0.00719528 Putrescine + 0.34746 L-Leucine + 0.00719528 UDP-N-acetylglucosamine + 0.00719528 CoA + 0.00719528 ACP + 0.00719528 Spermidine + 0.00309563 Stearoyllipoteichoic acid (n=24), linked, N-acetyl-D-glucosamine + 0.148326 L-Aspartate + 0.00719528 TPP + 0.00309563 glycerol teichoic acid (n=45), linked, D-ala substituted + 0.00719528 Mg + 0.00309563 Bactoprenyl diphosphate + 0.00719528 NAD + DNA replication + 0.261005 L-Glutamate + 0.00309563 Peptidoglycan polymer (n subunits) + 0.0151845 dATP + 0.00719528 FMN + 0.00719528 K+ + 0.216753 L-Serine + 0.00719528 GSH + 0.00719528 Zn2+ + 0.00719528 Menaquinone 8 + 0.307716 L-Valine + 0.148326 L-Asparagine + 41.257 H+ + 0.00309563 Stearoyllipoteichoic acid (n=24), linked, D-alanine substituted + 0.0819482 L-Histidine + 0.113498 L-Methionine + 0.00719528 Cl- + 0.0116907 dCTP + 0.00719528 Riboflavin + 0.270429 L-Isoleucine + 0.0282247 UTP + 0.00719528 5-Methyltetrahydrofolate + 0.00719528 fe3 + 0.323695 L-Lysine + 0.00719528 10-Formyltetrahydrofolate + 0.00309563 glycerol teichoic acid (n=45), linked, glucose substituted + 0.00719528 Ubiquinone-8 + 0.00719528 Co2+ + 0.00719528 Cu2+ + 0.00719528 Pyridoxal phosphate + 0.00719528 2-Demethylmenaquinone 8 -> 0.00719528 Cobinamide + 0.00719528 Dimethylbenzimidazole + Biomass + 41.2498 Phosphate + 0.00719528 apo-ACP + 41.257 ADP + 0.0123825 Peptidoglycan polymer (n-1 subunits) + 45.354 H2O + 0.184897 PPi | cytosol | - | - | -
Teichoic acid (glucose substituted) export | Prenol-45n teichoic acid-glucose substituted + Peptidoglycan polymer (n-1 subunits) <-> glycerol teichoic acid (n=45), linked, glucose substituted + H+ + Undecaprenylphosphate | cytosol | 3.6.3.40 | WP_058203653.1 and WP_129881555.1 | -
Teichoic acid (unsubstituted) export | Prenol-45n teichoic acid + Peptidoglycan polymer (n-1 subunits) <-> glycerol teichoic acid (n=45), linked, unsubstituted + H+ + Undecaprenylphosphate | cytosol | 3.6.3.40 | WP_058203653.1 and WP_129881555.1 | -
Teichoic acid (D-alanine substituted) export | Prenol-45n teichoic acid-alanine substituted + Peptidoglycan polymer (n-1 subunits) <-> glycerol teichoic acid (n=45), linked, D-ala substituted + H+ + Undecaprenylphosphate | cytosol | 3.6.3.40 | WP_058203653.1 and WP_129881555.1 | -
Peptidoglycan subunit synthesis | Undecaprenyl-diphospho-N-acetylmuramoyl--N-acetylglucosamine-L-ala-D-glu-meso-2-6-diaminopimeloyl-D-ala-D-ala + Peptidoglycan polymer (n-1 subunits) <-> Bactoprenyl diphosphate + Peptidoglycan polymer (n subunits) | cytosol | - | WP_003129980.1 or WP_058204082.1 or WP_129881445.1 | -
aminopeptidase | gly-asp-L + H2O <-> Glycine + L-Aspartate | cytosol | 3.4.13.18 | WP_003129519.1 or WP_129881491.1 | -
Gly-Phe aminopeptidase | Gly-Phe + H2O <-> L-Phenylalanine + Glycine | cytosol | 3.4.11.2 | WP_003129519.1 or WP_129881491.1 | -
aminopeptidase | L-alanylglycine + H2O <-> L-Alanine + Glycine | cytosol | 3.4.13.18 | WP_003129519.1 or WP_129881491.1 | -
Gly-Try aminopeptidase | Gly-Tyr + H2O <-> L-Tyrosine + Glycine | cytosol | 3.4.11.2 | WP_003129519.1 or WP_129881491.1 | -
aminopeptidase | Gly-Gln + H2O <-> Glycine + L-Glutamine | cytosol | 3.4.13.18 | WP_003129519.1 or WP_129881491.1 | -
Gly-Cys aminopeptidase | Gly-Cys + H2O <-> Glycine + L-Cysteine | cytosol | 3.4.11.2 | WP_003129519.1 or WP_129881491.1 | -
methionyl aminopeptidase | gly-glu-L + H2O <-> L-Glutamate + Glycine | cytosol | - | WP_003129519.1 or WP_129881491.1 | -
10-Formyltetrahydrofolate:L-glutamate ligase (ADP-forming) | 10-Formyltetrahydrofolate + ATP + L-Glutamate -> 10-Formyl-THF-L-glutamate + ADP + Phosphate + H+ | cytosol | 6.3.2.12, 6.3.2.17 | WP_129881614.1 and WP_129881614.1 | -
methionyl aminopeptidase | ala-L-glu-L + H2O <-> L-Glutamate + L-Alanine | cytosol | - | WP_003129519.1 or WP_129881491.1 | -
methionyl aminopeptidase | ala-L-Thr-L + H2O <-> L-Threonine + L-Alanine | cytosol | - | WP_003129519.1 or WP_129881491.1 | -
aminopeptidase | Ala-Gln + H2O <-> L-Alanine + L-Glutamine | cytosol | 3.4.13.18 | WP_003129519.1 or WP_129881491.1 | -
aminopeptidase | ala-L-asp-L + H2O <-> L-Alanine + L-Aspartate | cytosol | 3.4.13.18 | WP_003129519.1 or WP_129881491.1 | -
aminopeptidase | Ala-His + H2O <-> L-Alanine + L-Histidine | cytosol | 3.4.13.18 | WP_003129519.1 or WP_129881491.1 | -
methionyl aminopeptidase | met-L-ala-L + H2O + H+ <-> L-Alanine + L-Methionine | cytosol | - | WP_003129519.1 or WP_129881491.1 | -
L-methionine:thioredoxin-disulfide S-oxidoreductase [L-methionine (R)-S-oxide-forming] | H2O + L-Methionine + trdox <-> L-Methionine (R)-S-oxide + trdrd | cytosol | 1.8.4.14 | WP_129881198.1 | -
O3-acetyl-L-serine:thiosulfate 2-amino-2-carboxyethyltransferase (reducing, L-cysteine-forming) | H2S2O3 + O-Acetyl-L-serine + trdrd -> Acetate + Sulfite + H+ + L-Cysteine + trdox | cytosol | 2.5.1.47, 2.5.1.49 | WP_003131750.1 or WP_058204179.1 | -
O-Succinyl-L-homoserine succinate-lyase (adding cysteine) | Cystathionine + Succinate + H+ <-> L-Cysteine + O-Succinyl-L-homoserine | cytosol | 2.5.1.48 | WP_081041879.1 | -
peptide-methionine:thioredoxin-disulfide S-oxidoreductase | Peptide-L-methionine + H2O + trdox <-> Peptide-L-methionine (R)-S-oxide + trdrd | cytosol | 1.8.4.12 | WP_012897028.1 | -
aminopeptidase | Gly-Met + H2O <-> Glycine + L-Methionine | cytosol | 3.4.13.18 | WP_003129519.1 or WP_129881491.1 | -
Gly-Leu aminopeptidase | Gly-Leu + H2O <-> Glycine + L-Leucine | cytosol | 3.4.11.2 | WP_003129519.1 or WP_129881491.1 | -
methionyl aminopeptidase | gly-asn-L + H2O <-> Glycine + L-Asparagine | cytosol | - | WP_003129519.1 or WP_129881491.1 | -
O-Succinylbenzoyl-CoA 1,4-dihydroxy-2-naphthoate-lyase | Succinylbenzoyl-CoA -> CoA + 1-4-Dihydroxy-2-naphthoate | cytosol | 4.1.3.36 | WP_058208750.1 | -
Lysophospholipase L1 (2-acylglycerophosphoethanolamine, n-C16:1) (periplasm) | 1-Acyl-sn-glycero-3-phosphoethanolamine hexadec-9-enoyl + H2O <-> Glycerophosphoethanolamine + hexadecenoate + H+ | cytosol | 3.1.1.5 | WP_017864760.1 | -
Lysophospholipase L2 (2-acylglycerophosphoethanolamine, n-C12:0) | 2-Acyl-sn-glycero-3-phosphoethanolamine dodecanoyl + H2O <-> H+ + Glycerophosphoethanolamine + ddca | cytosol | 3.1.1.5 | WP_017864760.1 | -
Lysophospholipase L1 (2-acylglycerophosphoethanolamine, n-C18:1) (periplasm) | L-2-Lysophosphatidylethanolamine + H2O <-> H+ + Glycerophosphoethanolamine + octadecenoate | cytosol | 3.1.1.5 | WP_017864760.1 | -
Lysophospholipase L2 (2-acylglycerophosphoethanolamine, n-C16:0) | 2-Acyl-sn-glycero-3-phosphoethanolamine (n-C16:0) + H2O <-> Palmitate + H+ + Glycerophosphoethanolamine | cytosol | 3.1.1.5 | WP_017864760.1 | -
Lysophospholipase L1 (2-acylglycerophosphotidate, n-C16:0) (periplasm) | 1-hexadecanoyl-sn-glycerol 3-phosphate + H2O <-> 2 H+ + Glycerol-3-phosphate + Palmitate | cytosol | 3.1.1.5 | WP_017864760.1 | -
isopentadecanoyl-CDPdiacylglycerol:sn-glycerol-3-phosphate 3-phosphatidyltransferase | Glycerol-3-phosphate + CDP-1,2-diisopentadecanoylglycerol <-> Diisopentadecanoylphosphatidylglycerophosphate + CMP | cytosol | 2.7.8.5 | WP_012898490.1 | -
Lysophospholipase L2 (2-acylglycerophosphotidate, n-C12:0) | 2-dodecanoyl-sn-glycerol 3-phosphate + H2O <-> ddca + 2 H+ + Glycerol-3-phosphate | cytosol | 3.1.1.5 | WP_017864760.1 | -
Lysophospholipase L1 (2-acylglycerophosphotidate, n-C12:0) (periplasm) | 1-dodecanoyl-sn-glycerol 3-phosphate + H2O <-> H+ + Glycerol-3-phosphate + ddca | cytosol | 3.1.1.5 | WP_017864760.1 | -
Lysophospholipase L2 (2-acylglycerophosphotidate, n-C18:1) | 2-octadec-11-enoyl-sn-glycerol 3-phosphate + H2O <-> octadecenoate + 2 H+ + Glycerol-3-phosphate | cytosol | 3.1.1.5 | WP_017864760.1 | -
Lysophospholipase L1 (2-acylglycerophosphotidate, n-C18:1) (periplasm) | 1-octadec-11-enoyl-sn-glycerol 3-phosphate + H2O <-> 2 H+ + Glycerol-3-phosphate + octadecenoate | cytosol | 3.1.1.5 | WP_017864760.1 | -
anteisopentadecanoyl-CDPdiacylglycerol:sn-glycerol-3-phosphate 3-phosphatidyltransferase | CDP-1,2-dianteisopentadecanoylglycerol + Glycerol-3-phosphate <-> Dianteisopentadecanoylphosphatidylglycerophosphate + CMP | cytosol | 2.7.8.5 | WP_012898490.1 | -
Phosphatidylglycerol synthase (n-C16:0) | CDP-1,2-dihexadecanoylglycerol + Glycerol-3-phosphate <-> Phosphatidylglycerophosphate dihexadecanoyl + CMP | cytosol | 2.7.8.5 | WP_012898490.1 | -
Phosphatidylglycerol synthase (n-C18:1) | CDP-1,2-dioctadec-11-enoylglycerol + Glycerol-3-phosphate <-> Phosphatidylglycerophosphate dioctadec-11-enoyl + CMP | cytosol | 2.7.8.5 | WP_012898490.1 | -
Lysophospholipase L2 (2-acylglycerophosphotidate, n-C18:0) | 2-octadecanoyl-sn-glycerol 3-phosphate + H2O <-> ocdca + 2 H+ + Glycerol-3-phosphate | cytosol | 3.1.1.5 | WP_017864760.1 | -
Lysophospholipase L1 (2-acylglycerophosphotidate, n-C18:0) (periplasm) | 1-octadecanoyl-sn-glycerol 3-phosphate + H2O <-> H+ + Glycerol-3-phosphate + ocdca | cytosol | 3.1.1.5 | WP_017864760.1 | -
isohexadecanoyl-CDPdiacylglycerol:sn-glycerol-3-phosphate 3-phosphatidyltransferase | Glycerol-3-phosphate + CDP-1,2-diisohexadecanoylglycerol <-> Diisohexadecanoylphosphatidylglycerophosphate + CMP | cytosol | 2.7.8.5 | WP_012898490.1 | -
Lysophospholipase L2 (2-acylglycerophosphotidate, n-C16:1) | 2-hexadec-9-enoyl-sn-glycerol 3-phosphate + H2O <-> 2 H+ + Glycerol-3-phosphate + hexadecenoate | cytosol | 3.1.1.5 | WP_017864760.1 | -
glycerol-3-phosphate acyltransferase (C12:0) | Glycerol-3-phosphate + Dodecanoyl-ACP -> ACP + 1-dodecanoyl-sn-glycerol 3-phosphate | cytosol | 2.3.1.15 | WP_003132501.1 | -
stearyl-ACP:[acyl-carrier-protein] transferase | Octodecanoyl-ACP + CoA + H+ <-> strcoa + ACP | cytosol | 2.3.1.3 | WP_033899489.1 | -
acyl-[acyl-carrier-protein] synthetase  (n-C16:1) | ATP + ACP + hexadecenoate -> Hexadecenoyl-ACP + PPi + AMP + 2 H+ | cytosol | 6.2.1.20 | WP_003132501.1 | -
laurate-[acyl-carrier-protein] ligase | ATP + ddca + ACP -> PPi + AMP + H+ + Dodecanoyl-ACP | cytosol | 6.2.1.20 | WP_003132501.1 | -
acyl-[acyl-carrier-protein] synthetase  (n-C14:1) | ATP + ACP + tetradecenoate -> PPi + AMP + 2 H+ + Tetradecenoyl-ACP | cytosol | 6.2.1.20 | WP_003132501.1 | -
glycerol-3-phosphate acyltransferase (C14:1) | Tetradecenoyl-ACP + 2 H+ + Glycerol-3-phosphate -> ACP + 1-tetradec-7-enoyl-sn-glycerol 3-phosphate | cytosol | 2.3.1.15 | WP_003132501.1 | -
Lysophospholipase L1 (2-acylglycerophosphotidate, n-C14:1) (periplasm) | 1-tetradec-7-enoyl-sn-glycerol 3-phosphate + H2O -> tetradecenoate + 2 H+ + Glycerol-3-phosphate | cytosol | 3.1.1.5 | WP_017864760.1 | -
glycerol-3-phosphate dehydrogenase (menaquinone-8) | Glycerol-3-phosphate + Menaquinone 8 -> Glycerone-phosphate + Menaquinol 8 | cytosol | 1.1.99.5 | WP_129881660.1 | -
Phosphatidylglycerol synthase (n-C18:0) | Glycerol-3-phosphate + CDP-1,2-dioctadecanoylglycerol <-> Phosphatidylglycerophosphate dioctadecanoyl + CMP | cytosol | 2.7.8.5 | WP_012898490.1 | -
phosphatidylglycerol phosphate phosphatase (n-C18:0) | H2O + Phosphatidylglycerophosphate dioctadecanoyl -> Phosphate + H+ + Phosphatidylglycerol dioctadecanoyl | cytosol | 3.1.3.27 | - | -
stearoyl-cardiolipin synthase | 2 Phosphatidylglycerol dioctadecanoyl -> Glycerol + Stearoylcardiolipin (B. subtilis) | cytosol | - | - | -
Lysophospholipase L2 (2-acylglycerophosphotidate, n-C16:0) | 2-hexadecanoyl-sn-glycerol 3-phosphate + H2O <-> 2 H+ + Glycerol-3-phosphate + Palmitate | cytosol | 3.1.1.5 | WP_017864760.1 | -
Phosphatidylglycerol synthase (n-C14:1) | Glycerol-3-phosphate + CDP-1,2-ditetradec-7-enoylglycerol <-> Phosphatidylglycerophosphate ditetradec-7-enoyl + CMP | cytosol | 2.7.8.5 | WP_012898490.1 | -
Lysophospholipase L2 (2-acylglycerophosphotidate, n-C14:0) | 2-tetradecanoyl-sn-glycerol 3-phosphate + H2O <-> 2 H+ + Glycerol-3-phosphate + Myristic acid | cytosol | 3.1.1.5 | WP_017864760.1 | -
Glycerophosphodiester phosphodiesterase (Glycerophosphoserine) | Glycerophosphoserine + H2O <-> L-Serine + H+ + Glycerol-3-phosphate | cytosol | 3.1.4.46 | WP_129881244.1 or WP_165379807.1 | -
Phosphatidylserine syntase (n-C18:0) | L-Serine + CDP-1,2-dioctadecanoylglycerol -> CMP + 2 H+ + phosphatidylserine dioctadecanoyl | cytosol | 2.7.8.8 | - | -
Phosphatidylserine decarboxylase (n-C18:0) | phosphatidylserine dioctadecanoyl + 2 H+ -> CO2 + phosphatidylethanolamine dioctadecanoyl | cytosol | 4.1.1.65 | - | -
anteisoheptadecanoyl-CDPdiacylglycerol:sn-glycerol-3-phosphate 3-phosphatidyltransferase | Glycerol-3-phosphate + CDP-1,2-dianteisoheptadecanoylglycerol <-> Dianteisoheptadecanoylphosphatidylglycerophosphate + CMP | cytosol | 2.7.8.5 | WP_012898490.1 | -
Phosphatidylglycerol synthase (n-C14:0) | CDP-1,2-ditetradecanoylglycerol + Glycerol-3-phosphate <-> Phosphatidylglycerophosphate ditetradecanoyl + CMP | cytosol | 2.7.8.5 | WP_012898490.1 | -
isoheptadecanoyl-CDPdiacylglycerol:sn-glycerol-3-phosphate 3-phosphatidyltransferase | CDP-1,2-diisoheptadecanoylglycerol + Glycerol-3-phosphate <-> Diisoheptadecanoylphosphatidylglycerophosphate + CMP | cytosol | 2.7.8.5 | WP_012898490.1 | -
glycerol-3-phosphate acyltransferase (C16:0) | Palmitoyl-ACP + 2 H+ + Glycerol-3-phosphate -> ACP + 1-hexadecanoyl-sn-glycerol 3-phosphate | cytosol | 2.3.1.15 | WP_003132501.1 | -
Lysophospholipase L1 (2-acylglycerophosphotidate, n-C16:1) (periplasm) | 1-hexadec-9-enoyl-sn-glycerol 3-phosphate + H2O <-> 2 H+ + Glycerol-3-phosphate + hexadecenoate | cytosol | 3.1.1.5 | WP_017864760.1 | -
isotetradecanoyl-CDPdiacylglycerol:sn-glycerol-3-phosphate 3-phosphatidyltransferase | Glycerol-3-phosphate + CDP-1,2-diisotetradecanoylglycerol <-> Diisotetradecanoylphosphatidylglycerophosphate + CMP | cytosol | 2.7.8.5 | WP_012898490.1 | -
Lysophospholipase L1 (2-acylglycerophosphotidate, n-C14:0) (periplasm) | 1-tetradecanoyl-sn-glycerol 3-phosphate + H2O <-> H+ + Glycerol-3-phosphate + Myristic acid | cytosol | 3.1.1.5 | WP_017864760.1 | -
Phosphatidylglycerol synthase (n-C12:0) | Glycerol-3-phosphate + CDP-1,2-didodecanoylglycerol <-> Phosphatidylglycerophosphate didodecanoyl + CMP | cytosol | 2.7.8.5 | WP_012898490.1 | -
Phosphatidylglycerol synthase (n-C16:1) | Glycerol-3-phosphate + CDP-1,2-dihexadec-9-enoylglycerol <-> Phosphatidylglycerophosphate dihexadec-9-enoyl + CMP | cytosol | 2.7.8.5 | WP_012898490.1 | -
Lysophospholipase L2 (2-acylglycerophosphoethanolamine, n-C14:0) | 2-Acyl-sn-glycero-3-phosphoethanolamine tetradecanoyl + H2O <-> Myristic acid + H+ + Glycerophosphoethanolamine | cytosol | 3.1.1.5 | WP_017864760.1 | -
Lysophospholipase L2 (2-acylglycerophosphoethanolamine, n-C18:1) | 2-Acyl-sn-glycero-3-phosphoethanolamine octadec-11-enoyl + H2O <-> H+ + Glycerophosphoethanolamine + octadecenoate | cytosol | 3.1.1.5 | WP_017864760.1 | -
Lysophospholipase L2 (2-acylglycerophosphoethanolamine, n-C18:0) | 2-Acyl-sn-glycero-3-phosphoethanolamine (n-C18:0) + H2O <-> H+ + Glycerophosphoethanolamine + ocdca | cytosol | 3.1.1.5 | WP_017864760.1 | -
Lysophospholipase L1 (2-acylglycerophosphoethanolamine, n-C14:0) (periplasm) | 1-Acyl-sn-glycero-3-phosphoethanolamine tetradecanoyl + H2O <-> H+ + Glycerophosphoethanolamine + Myristic acid | cytosol | 3.1.1.5 | WP_017864760.1 | -
Lysophospholipase L1 (2-acylglycerophosphoethanolamine, n-C12:0) (periplasm) | 1-Acyl-sn-glycero-3-phosphoethanolamine dodecanoyl + H2O <-> H+ + Glycerophosphoethanolamine + ddca | cytosol | 3.1.1.5 | WP_017864760.1 | -
Lysophospholipase L1 (2-acylglycerophosphoethanolamine, n-C16:0) (periplasm) | 1-Acyl-sn-glycero-3-phosphoethanolamine hexadecanoyl + H2O <-> H+ + Palmitate + Glycerophosphoethanolamine | cytosol | 3.1.1.5 | WP_017864760.1 | -
Lysophospholipase L1 (2-acylglycerophosphoglycerol, n-C16:0) (periplasm) | 1-Acyl-sn-glycero-3-phosphoglycerol hexadecanoyl + H2O <-> H+ + Palmitate + Glycerophosphoglycerol | cytosol | 3.1.1.5 | WP_017864760.1 | -
Lysophospholipase L2 (2-acylglycerophosphoglycerol, n-C16:0) | 2-Acyl-sn-glycero-3-phosphoglycerol hexadecanoyl + H2O <-> H+ + Palmitate + Glycerophosphoglycerol | cytosol | 3.1.1.5 | WP_017864760.1 | -
Glycerophosphodiester phosphodiesterase (Glycerophosphoglycerol) | Glycerophosphoglycerol + H2O -> Glycerol + H+ + Glycerol-3-phosphate | cytosol | 3.1.4.46 | WP_129881244.1 or WP_165379807.1 | -
Lysophospholipase L1 (2-acylglycerophosphoglycerol, n-C16:1) (periplasm) | 1-Acyl-sn-glycero-3-phosphoglycerol hexadec-9-enoyl + H2O <-> H+ + Glycerophosphoglycerol + hexadecenoate | cytosol | 3.1.1.5 | WP_017864760.1 | -
Lysophospholipase L2 (2-acylglycerophosphoglycerol, n-C12:0) | 2-Acyl-sn-glycero-3-phosphoglycerol dodecanoyl + H2O <-> H+ + ddca + Glycerophosphoglycerol | cytosol | 3.1.1.5 | WP_017864760.1 | -
Lysophospholipase L1 (2-acylglycerophosphoglycerol, n-C12:0) (periplasm) | 1-Acyl-sn-glycero-3-phosphoglycerol dodecanoyl + H2O <-> H+ + ddca + Glycerophosphoglycerol | cytosol | 3.1.1.5 | WP_017864760.1 | -
Lysophospholipase L1 (2-acylglycerophosphoglycerol, n-C18:0) (periplasm) | 1-Acyl-sn-glycero-3-phosphoglycerol octadecanoyl + H2O <-> H+ + ocdca + Glycerophosphoglycerol | cytosol | 3.1.1.5 | WP_017864760.1 | -
Lysophospholipase L2 (2-acylglycerophosphoglycerol, n-C18:0) | 2-Acyl-sn-glycero-3-phosphoglycerol octadecanoyl + H2O <-> H+ + ocdca + Glycerophosphoglycerol | cytosol | 3.1.1.5 | WP_017864760.1 | -
Lysophospholipase L1 (2-acylglycerophosphoglycerol, n-C14:1) (periplasm) | 1-Acyl-sn-glycero-3-phosphoglycerol tetradec-7-enoyl + H2O <-> H+ + Glycerophosphoglycerol + tetradecenoate | cytosol | 3.1.1.5 | WP_017864760.1 | -
Lysophospholipase L2 (2-acylglycerophosphoglycerol, n-C14:0) | 2-Acyl-sn-glycero-3-phosphoglycerol tetradecanoyl + H2O <-> H+ + Glycerophosphoglycerol + Myristic acid | cytosol | 3.1.1.5 | WP_017864760.1 | -
Lysophospholipase L2 (2-acylglycerophosphoglycerol, n-C18:1) | 2-Acyl-sn-glycero-3-phosphoglycerol octadec-11-enoyl + H2O <-> H+ + Glycerophosphoglycerol + octadecenoate | cytosol | 3.1.1.5 | WP_017864760.1 | -
Lysophospholipase L1 (2-acylglycerophosphoglycerol, n-C14:0) (periplasm) | 1-Acyl-sn-glycero-3-phosphoglycerol tetradecanoyl + H2O <-> H+ + Glycerophosphoglycerol + Myristic acid | cytosol | 3.1.1.5 | WP_017864760.1 | -
Lysophospholipase L1 (2-acylglycerophosphoglycerol, n-C18:1) (periplasm) | 1-Acyl-sn-glycero-3-phosphoglycerol octadec-11-enoyl + H2O <-> H+ + Glycerophosphoglycerol + octadecenoate | cytosol | 3.1.1.5 | WP_017864760.1 | -
Lysophospholipase L2 (2-acylglycerophosphoglycerol, n-C16:1) | 2-Acyl-sn-glycero-3-phosphoglycerol hexadec-9-enoyl + H2O <-> H+ + Glycerophosphoglycerol + hexadecenoate | cytosol | 3.1.1.5 | WP_017864760.1 | -
fatty-acid--CoA ligase (hexadecenoate), peroxisomal | ATP + CoA + hexadecenoate -> Hexadecenoyl-CoA + PPi + AMP | cytosol | - | WP_129881052.1 | -
Lysophospholipase L2 (2-acylglycerophosphoethanolamine, n-C16:1) | 2-Acyl-sn-glycero-3-phosphoethanolamine hexadec-9-enoyl + H2O <-> H+ + Glycerophosphoethanolamine + hexadecenoate | cytosol | 3.1.1.5 | WP_017864760.1 | -
Lysophospholipase L1 (2-acylglycerophosphoethanolamine, n-C14:1) (periplasm) | 1-Acyl-sn-glycero-3-phosphoethanolamine tetradec-7-enoyl + H2O <-> H+ + Glycerophosphoethanolamine + tetradecenoate | cytosol | 3.1.1.5 | WP_017864760.1 | -
fatty-acid--CoA ligase (octadecenoate) | ATP + CoA + octadecenoate -> Octadecenoyl-CoA + PPi + AMP | cytosol | - | WP_129881052.1 | -
15-methyl-trans-hexa-dec-2-enoyl-ACP:NAD+ oxidoreductase (A-specific) | 15-methyl-trans-hexa-dec-2-enoyl-ACP + NADH + H+ -> 15-methyl-hexa-decanoyl-ACP + NAD | cytosol | 1.3.1.0 | WP_012897290.1 | -
12-methyl-3-hydroxy-tetra-decanoyl-ACP hydro-lyase | 12-methyl-3-hydroxy-tetra-decanoyl-ACP <-> 12-methyl-trans-tetra-dec-2-enoyl-ACP + H2O | cytosol | 4.2.1.0 | WP_003130498.1 or WP_003132511.1 | -
12-methyl-trans-tetra-dec-2-enoyl-ACP:NAD+ oxidoreductase (A-specific) | NADH + H+ + 12-methyl-trans-tetra-dec-2-enoyl-ACP -> 12-methyl-tetra-decanoyl-ACP + NAD | cytosol | 1.3.1.0 | WP_012897290.1 | -
Lactose galactohydrolase | LACT + H2O <-> Galactose + D-Glucose | cytosol | 3.2.1.108, 3.2.1.23 | WP_174231373.1 | -
D-glucose aldose-ketose-isomerase | D-Glucose <-> D-Fructose | cytosol | 5.3.1.5 | WP_023188758.1 | -
ATP:D-fructose 6-phosphotransferase | D-Fructose + ATP -> ADP + H+ + D-fructose-6-phosphate | cytosol | 2.7.1.1, 2.7.1.4 | WP_129881486.1 or WP_021723037.1 or WP_098383827.1 | -
D-Mannitol-1-phosphate:NAD+ 5-oxidoreductase | NAD + D-mannitol-1-phosphate <-> NADH + H+ + D-fructose-6-phosphate | cytosol | 1.1.1.17 | WP_003132184.1 | -
D-mannose-6-phosphate aldose-ketose-isomerase | D-mannose-6-phosphate <-> D-fructose-6-phosphate | cytosol | 5.3.1.8 | WP_012897453.1 | -
D-glucose-6-phosphate aldose-ketose-isomerase | D-glucose-6-phosphate <-> D-fructose-6-phosphate | cytosol | 5.3.1.9 | WP_010906353.1 | -
Amylomaltase (maltohexaose) | Maltose + Maltohexaose <-> Maltoheptaose + D-Glucose | cytosol | 2.4.1.25 | WP_129881493.1 | -
Methyltransferase | S-Adenosyl-L-methionine + Tetrahydropteroyltri-L-glutamate -> S-Adenosyl-homocysteine + 5-Methyltetrahydropteroyltri-L-glutamate + H+ | cytosol | 2.1.1.- | WP_038603450.1 | -
diacylglycerol kinase (n-C14:1) | 1,2-Diacyl-sn-glycerol ditetradec-7-enoyl + ATP -> 1,2-ditetradec-7-enoyl-sn-glycerol 3-phosphate + ADP | cytosol | 2.7.1.107 | WP_129881588.1 | -
CDP-diacylglycerol synthetase (n-C14:1) | CTP + 1,2-ditetradec-7-enoyl-sn-glycerol 3-phosphate -> CDP-1,2-ditetradec-7-enoylglycerol + PPi + H+ | cytosol | 2.7.7.41 | WP_003130590.1 | -
anteisoheptadecanoyl-Diacylglycerol kinase | 1,2-Dianteisoheptadecanoyl-sn-glycerol + ATP <-> 1,2-dianteisoheptadecanoyl-sn-glycerol 3-phosphate + ADP | cytosol | 2.7.1.107 | WP_129881588.1 | -
anteisoheptadecanoyl-phosphatidate cytidylyltransferase | CTP + 1,2-dianteisoheptadecanoyl-sn-glycerol 3-phosphate -> CDP-1,2-dianteisoheptadecanoylglycerol + PPi + H+ | cytosol | 2.7.7.41 | WP_003130590.1 | -
NADH dehydrogenase (menaquinone-8 & 0 protons) | Menaquinone 8 + NADH + H+ -> Menaquinol 8 + NAD | cytosol | 1.6.5.3 | WP_015426135.1 or WP_003132577.1 or WP_129880927.1 | -
7-methyl-3-hydroxy-octanoyl-ACP hydro-lyase | 7-methyl-3-hydroxy-octanoyl-ACP <-> H2O + 7-methyl-trans-oct-2-enoyl-ACP | cytosol | 4.2.1.0 | WP_003130498.1 or WP_003132511.1 | -
7-methyl-trans-oct-2-enoyl-ACP:NAD+ oxidoreductase (A-specific) | NADH + 7-methyl-trans-oct-2-enoyl-ACP + H+ -> NAD + 7-methyl-octanoyl-ACP | cytosol | 1.3.1.0 | WP_012897290.1 | -
Spermidine acetyltransferase (N8) | Acetyl-CoA + Spermidine -> N8-Acetylspermidine + CoA + H+ | cytosol | 2.3.1.57 | WP_003129407.1 | -
NAD kinase (dTTP) | TTP + NAD -> dTDP + NADP + H+ | cytosol | 2.7.1.23 | WP_003131619.1 | -
palmitoyl-lipoteichoic acid synthesis (n=24), linked, N-acetylglucosamine substituted | 24 UDP-N-acetylglucosamine + Palmitoyllipoteichoic acid (n=24), linked, unsubstituted <-> Palmitoyllipoteichoic acid (n=24), linked, N-acetyl-D-glucosamine + 24 UDP | cytosol | 2.7.8.- | WP_021722251.1 | -
methionyl aminopeptidase | gly-pro-L + H2O -> L-Proline + Glycine | cytosol | - | WP_003129519.1 or WP_129881491.1 | -
FACOAL150(anteiso) | fa4 + ATP + CoA -> fa4coa + PPi + AMP | cytosol | 6.2.1.3 | WP_129881052.1 | -
N-Acetyl-D-glucosamine(anhydrous)N-Acetylmuramyl-tetrapeptide beta -1,4-N-acetylglucosaminidase | N-Acetyl-D-glucosamine(anhydrous)N-Acetylmuramyl-tetrapeptide + H2O <-> N-Acetyl-D-glucosamine + 1,6-anhydrous-N-Acetylmuramyl-tetrapeptide | cytosol | - | WP_129880915.1 | -
anhydrous-N-Acetylmuramyl-tetrapeptide amidase | H2O + 1,6-anhydrous-N-Acetylmuramyl-tetrapeptide <-> L-alanine-D-glutamate-meso-2,6-diaminoheptanedioate-D-alanine + 1,6-anhydrous-N-Acetylmuramate | cytosol | - | WP_012897981.1 | -
N-Acetyl-D-glucosamine(anhydrous)N-Acetylmuramyl-tetrapeptide amidase | H2O + N-Acetyl-D-glucosamine(anhydrous)N-Acetylmuramyl-tetrapeptide <-> L-alanine-D-glutamate-meso-2,6-diaminoheptanedioate-D-alanine + N-Acetyl-D-glucosamine(anhydrous)N-Acetylmuramic acid | cytosol | - | WP_012897981.1 | -
N-Acetyl-D-glucosamine(anhydrous)N-Acetylmuramyl-tripeptide amidase | N-Acetyl-D-glucosamine(anhydrous)N-Acetylmuramyl-tripeptide + H2O <-> L-alanine-D-glutamate-meso-2,6-diaminoheptanedioate + N-Acetyl-D-glucosamine(anhydrous)N-Acetylmuramic acid | cytosol | - | WP_012897981.1 | -
anhydrous-N-Acetylmuramyl-tripeptide amidase | 1,6-anhydrous-N-Acetylmuramyl-tripeptide + H2O <-> 1,6-anhydrous-N-Acetylmuramate + L-alanine-D-glutamate-meso-2,6-diaminoheptanedioate | cytosol | - | WP_012897981.1 | -
lactate oxidation | L-Lactate + Ubiquinone-8 -> Pyruvate + Ubiquinol-8 | cytosol | 1.1.2.3 | WP_003131609.1 or WP_023188973.1 or WP_003131075.1 or WP_129881606.1 | -
UTP:pyruvate 2-O-phosphotransferase | UTP + Pyruvate -> UDP + Phosphoenolpyruvate + H+ | cytosol | 2.7.1.40 | WP_003131076.1 | -
pyruvate ferredoxin oxidoreductase | Reducedferredoxin + CO2 + Acetyl-CoA + H+ <-> Oxidizedferredoxin + CoA + Pyruvate | cytosol | 1.2.7.1 | WP_129881427.1 | -
CTP:pyruvate 2-O-phosphotransferase | Pyruvate + CTP -> Phosphoenolpyruvate + H+ + CDP | cytosol | 2.7.1.40 | WP_003131076.1 | -
2-Acetolactate pyruvate-lyase (carboxylating) | Pyruvate + 2-Hydroxyethyl-ThPP -> TPP + ALCTT | cytosol | 2.2.1.6 | - | -
(S)-2-Aceto-2-hydroxybutanoate pyruvate-lyase (carboxylating) | 2-Oxobutyrate + 2-Hydroxyethyl-ThPP <-> TPP + 2-Aceto-2-hydroxybutanoate | cytosol | 2.2.1.6 | WP_010905839.1 and WP_058208184.1 | -
pyruvate carboxylase | H2O + ATP + CO2 + Pyruvate -> ADP + Phosphate + Oxaloacetate + 2 H+ | cytosol | - | - | -